L-tyrosine degradation III in an organism or community that the file does not name
Subsystem of bsubtilis (hollowjellyfish0405/GEM-Analysis-gapseq-AlphaGEM-Zebrafish), a genome-scale metabolic model of an organism or community that the file does not name. It holds 22 reactions and 9 genes.

reaction | equation | compartment | EC | gene rule | PMID
rxn00483_c0: L-Tryptophan:2-oxoglutarate aminotransferase | 2-Oxoglutarate + L-Tryptophan ⇌ L-Glutamate + Indolepyruvate | cytosol | 2.6.1.1, 2.6.1.57, 2.6.1.27 | sp_P16524_P16524 or sp_P53001_P53001 or sp_Q795M6_Q795M6 | -
rxn00493_c0: L-Phenylalanine:2-oxoglutarate aminotransferase | 2-Oxoglutarate + L-Phenylalanine ⇌ L-Glutamate + Phenylpyruvate | cytosol | 2.6.1.57 | sp_O31665_O31665 or sp_P16524_P16524 or sp_P39643_P39643 or sp_P53001_P53001 or sp_Q795M6_Q795M6 | -
rxn01947_c0: 5-Hydroxy-L-tryptophan:2-oxoglutarate aminotransferase | 2-Oxoglutarate + 5-Hydroxy-L-tryptophan ⇌ L-Glutamate + 5-Hydroxyindolepyruvate | cytosol | 2.6.1.1, 2.6.1.57, 2.6.1.27 | sp_P16524_P16524 or sp_P53001_P53001 or sp_Q795M6_Q795M6 | -
rxn00491_c0: L-phenylalanine:pyruvate aminotransferase | Pyruvate + L-Phenylalanine ⇌ L-Alanine + Phenylpyruvate | cytosol | 2.6.1.58 | - | -
rxn16114_c0: L-tyrosine:pyruvate aminotransferase | Pyruvate + L-Tyrosine ⇌ L-Alanine + p-hydroxyphenylpyruvate | cytosol | 2.6.1.58 | - | -
rxn00543_c0: Ethanol:NAD+ oxidoreductase | NAD + Ethanol ⇌ H+ + NADH + Acetaldehyde | cytosol | 1.1.1.1 | sp_C0SPA5_C0SPA5 or sp_P71017_P71017 | -
rxn00763_c0: Glycerol:NAD+ oxidoreductase | NAD + Glycerol ⇌ H+ + NADH + D-Glyceraldehyde | cytosol | 1.1.1.21, 1.1.1.139 | sp_C0SPA5_C0SPA5 or sp_O32210_O32210 or sp_O34678_O34678 or sp_P71017_P71017 | -
rxn01530_c0: Retinol:NAD+ oxidoreductase | NAD + Retinol ⇌ H+ + NADH + Retinal | cytosol | 1.1.1.1 | sp_C0SPA5_C0SPA5 or sp_P71017_P71017 | -
rxn01710_c0: Propane-1,3-diol:NAD+ 1-oxidoreductase | H+ + NADH + Propanal ⇌ NAD + Optal | cytosol | 1.1.1.202 | sp_C0SPA5_C0SPA5 or sp_P71017_P71017 | -
rxn01902_c0: Phenylethylalcohol:NAD+ oxidoreductase | NAD + 2-phenylethanol ⇌ H+ + NADH + alpha-Tolualdehyde | cytosol | 1.1.1.1 | sp_C0SPA5_C0SPA5 or sp_P71017_P71017 | -
rxn02996_c0: 4-Hydroxyphenylethanol:NAD+ oxidoreductase | NAD + Tyrosol ⇌ H+ + NADH + 4-Hydroxyphenylacetaldehyde | cytosol | 1.1.1.1 | sp_C0SPA5_C0SPA5 or sp_P71017_P71017 | -
rxn03282_c0: rxn03282 | NAD + 5beta-Cholestane-3alpha,7alpha,26-triol ⇌ H+ + NADH + 3alpha,7alpha-Dihydroxy-5beta-cholestan-26-al | cytosol | 1.1.1.1 | sp_C0SPA5_C0SPA5 or sp_P71017_P71017 | -
rxn03333_c0: 3,4-Dihydroxyphenylethyleneglycol:NAD+ oxidoreductase | NAD + 3,4-Dihydroxyphenylethyleneglycol ⇌ H+ + NADH + 3,4-Dihydroxymandelaldehyde | cytosol | 1.1.1.1 | sp_C0SPA5_C0SPA5 or sp_P71017_P71017 | -
rxn03955_c0: 3-Methylbutanol:NAD(P) oxidoreductase | NAD + Isoamyl alcohol ⇌ H+ + NADH + 3-Methylbutanal | cytosol | 1.1.1.1 | sp_C0SPA5_C0SPA5 or sp_P71017_P71017 | -
rxn04726_c0: 1-hydroxymethylnaphthalene:NAD+ oxidoreductase | NAD + 1-Naphthalenemethanol ⇌ H+ + NADH + 1-Naphthaldehyde | cytosol | 1.1.1.1 | sp_C0SPA5_C0SPA5 or sp_P71017_P71017 | -
rxn04736_c0: (2-naphthyl)methanol:NAD+ oxidoreductase | NAD + (2-Naphthyl)methanol ⇌ H+ + NADH + 2-Naphthaldehyde | cytosol | 1.1.1.1 | sp_C0SPA5_C0SPA5 or sp_P71017_P71017 | -
rxn04908_c0: Trichloroethanol:NAD+ oxidoreductase | H+ + NADH + Chloral hydrate → H2O + NAD + Trichloroethanol | cytosol | 1.1.1.1 | sp_C0SPA5_C0SPA5 or sp_P71017_P71017 | -
rxn11809_c0: alcophosphamide:NAD+ oxidoreductase | H+ + NADH + Aldophosphamide ⇌ NAD + Alcophosphamide | cytosol | 1.1.1.1 | sp_C0SPA5_C0SPA5 or sp_P71017_P71017 | -
rxn11834_c0: 2-phenyl-1,3-propanediol monocarbamate:NAD+ oxidoreductase | NAD + 2-Phenyl-1,3-propanediol monocarbamate ⇌ H+ + NADH + 3-Carbamoyl-2-phenylpropionaldehyde | cytosol | 1.1.1.1 | sp_C0SPA5_C0SPA5 or sp_P71017_P71017 | -
rxn11838_c0: 4-hydroxy-5-phenyltetrahydro-1,3-oxazin-2-one:NAD+ oxidoreductase | NAD + 4-Hydroxy-5-phenyltetrahydro-1,3-oxazin-2-one ⇌ H+ + NADH + 5-Phenyl-1,3-oxazinane-2,4-dione | cytosol | 1.1.1.1 | sp_C0SPA5_C0SPA5 or sp_P71017_P71017 | -
rxn14054_c0: trans-3-Chloro-2-propene-1-ol:NAD+ oxidoreductase | NAD + trans-3-Chloro-2-propene-1-ol ⇌ H+ + NADH + 3-Chloroallyl aldehyde | cytosol | 1.1.1.1 | sp_C0SPA5_C0SPA5 or sp_P71017_P71017 | -
rxn14089_c0: cis-3-Chloro-2-propene-1-ol:NAD+ oxidoreductase | NAD + cis-3-Chloro-2-propene-1-ol ⇌ H+ + NADH + cis-3-Chloroallyl aldehyde | cytosol | 1.1.1.1 | sp_C0SPA5_C0SPA5 or sp_P71017_P71017 | -